1262870.0 (lanl/friendlyNets): Thiamine metabolism
Organism: Dialister sp. CAG:486
9 reactions and 5 genes.
The model file names no subsystems; reactions are grouped by the subsystem or pathway that their identifiers have in BiGG, VMH, KEGG or MetaCyc, so a group may be only a fragment of its pathway.

1. ATP:4-amino-5-hydroxymethyl-2-methylpyrimidine 5-phosphotransferase, EC 2.7.1.49
   Toxopyrimidine + ATP -> 4-Amino-5-phosphomethyl-2-methylpyrimidine + ADP + H+  (cytosol)
   Genes: CDA50438.1

2. ATP:4-amino-2-methyl-5-phosphomethylpyrimidine phosphotransferase, EC 2.7.4.7
   ATP + H+ + 4-Amino-5-phosphomethyl-2-methylpyrimidine -> ADP + 4-Amino-2-methyl-5-diphosphomethylpyrimidine  (cytosol)
   Genes: CDA50438.1

3. 2-methyl-4-amino-5-hydroxymethylpyrimidine-diphosphate:4-methyl-5-(2-phosphoethyl)-thiazole 2-methyl-4-aminopyridine-5-methenyltransferase, EC 2.5.1.3
   4-Methyl-5--2-phosphoethyl-thiazole + 4-Amino-2-methyl-5-diphosphomethylpyrimidine -> Thiamine phosphate + PPi  (cytosol)
   Genes: CDA48412.1

4. ATP:thiamin-phosphate phosphotransferase, EC 2.7.4.16
   ATP + H+ + Thiamine phosphate -> ADP + TPP  (cytosol)
   Genes: CDA50085.1

5. thiamine-phosphate diphosphorylase, EC 2.5.1.3
   2-(2-Carboxy-4-methylthiazol-5-yl)ethyl phosphate + 2 H+ + 4-Amino-2-methyl-5-diphosphomethylpyrimidine -> CO2 + PPi + Thiamine phosphate  (cytosol)
   Genes: CDA48412.1

6. thiC (gene name), EC 4.1.99.17
   S-Adenosyl-L-methionine + AIR <-> CO + 5'-Deoxyadenosine + Formate + L-Methionine + H+ + 4-Amino-5-phosphomethyl-2-methylpyrimidine  (cytosol)
   Genes: CDA48464.1

7. ATP:4-methyl-5-(2-hydroxyethyl)-thiazole 2-phosphotransferase, EC 2.7.1.50
   4-Methyl-5--2-hydroxyethyl-thiazole + ATP -> ADP + H+ + 4-Methyl-5--2-phosphoethyl-thiazole  (cytosol)
   Genes: CDA48413.1

8. 1-Deoxy-D-xylulose-5-phosphate pyruvate-lyase (carboxylating), EC 2.2.1.7
   Pyruvate + H+ + Glyceraldehyde3-phosphate -> CO2 + 1-deoxy-D-xylulose5-phosphate  (cytosol)

9. ATP:thiamine phosphotransferase, EC 2.7.1.89
   ATP + Thiamin -> ADP + H+ + Thiamine phosphate  (cytosol)

Genes: CDA48412.1, CDA50438.1, CDA48413.1, CDA50085.1, CDA48464.1